Sulfur cycle - Desulfurella acetivorans
KEGG pathway dav01320
Organism: Desulfurella acetivorans (Prokaryotes > Bacteria > Campylobacterota > Desulfurella)
Projected from a reference pathway through KEGG orthologs, so not all of it need apply to this organism.
Class: Pathway map

## Reactions
* Sulfite => Protein-trisulfide. Protein-trisulfide + NAD+ + 3 H2O <=> Protein dithiol + Sulfite + NADH + H+ (R00861, EC 1.8.1.22). Catalysed by dissimilatory sulfite reductase alpha subunit: DESACE_07220; dissimilatory sulfite reductase beta subunit: DESACE_07215.
* Protein-trisulfide => Hydrogen sulfide. Hydrogen sulfide + Protein dithiol + 2 p-Benzoquinone <=> Protein-trisulfide + 2 Hydroquinone (R13227, EC 1.8.5.10). Catalysed by [DsrC]-trisulfide reductase subunit M: DESACE_07185.
* Hydrogen sulfide => L-Cysteine. O-Acetyl-L-serine + Hydrogen sulfide <=> L-Cysteine + Acetate (R00897, EC 2.5.1.47). Catalysed by cysteine synthase: DESACE_07340.
* Links Tetrathionate and Thiosulfate. Tetrathionate + 2 e- <=> 2 Thiosulfate (R10150). Catalysed by tetrathionate reductase subunit B: DESACE_00825, DESACE_06430.

## Other genes on the map
* DESACE_04855: quinol oxidase [K05908; EC 1.8.5.2]

## Modules complete in this genome
* Cysteine biosynthesis, serine => cysteine (M00021)
